Reactions with no subsystem in Escherichia coli str. K-12 substr. MG1655 (genome 511145.185) (part 4 of 4)
Subsystem of BiGGr 511145_185, a genome-scale metabolic model of Escherichia coli str. K-12 substr. MG1655 (genome 511145.185). It holds 580 reactions and 266 genes.

- Cardiolipin (tetraoctadec-11-enoyl, n-C18:1) + H2O => hydron + 1,2-dioctadec-11-enoyl-sn-glycerol 3-phosphate + Phosphatidylglycerol (dioctadec-11-enoyl, n-C18:1) in the periplasm. Cardiolipin hydrolase (periplasm, n-C18:1), no gene assigned.
- H2O + 1,2-dioctadec-11-enoyl-sn-glycerol 3-phosphate => 2-octadec-11-enoyl-sn-glycerol 3-phosphate + oleate in the periplasm. Phospholipase A1 (phosphatidate, n-C18:1) (periplasm), encoded by HJCJAKPC_04135.
- H2O + 1,2-dioctadec-11-enoyl-sn-glycerol 3-phosphate => 1-octadec-11-enoyl-sn-glycerol 3-phosphate + hydron + oleate in the periplasm. Phospholipase A2 (phosphatidate, n-C18:1) (periplasm), encoded by HJCJAKPC_04135.
- 1-octadec-11-enoyl-sn-glycerol 3-phosphate + H2O => sn-glycerol 3-phosphate(2-) + hydron + oleate in the periplasm. Lysophospholipase L1 (2-acylglycerophosphotidate, n-C18:1) (periplasm), encoded by HJCJAKPC_03047.
- H2O + 1,2-dioctadec-11-enoyl-sn-glycerol 3-phosphate => 1,2-di-[(11Z)-octadecenoyl]glycerol + phosphate in the periplasm. Phosphatidate phosphatase (periplasmic, n-C18:1), encoded by HJCJAKPC_02263.
- H2O + Phosphatidylglycerol (dioctadec-11-enoyl, n-C18:1) => 2-Acyl-sn-glycero-3-phosphoglycerol (n-C18:1) + hydron + oleate in the periplasm. Phospholipase A1 (phosphatidylglycerol, n-C18:1) (periplasm), encoded by HJCJAKPC_04135.
- H2O + Phosphatidylglycerol (dioctadec-11-enoyl, n-C18:1) => 1-Acyl-sn-glycero-3-phosphoglycerol (n-C18:1) + hydron + oleate in the periplasm. Phospholipase A2 (phosphatidylglycerol, n-C18:1) (periplasm), encoded by HJCJAKPC_04135.
- 1-Acyl-sn-glycero-3-phosphoglycerol (n-C18:1) + H2O => sn-glycero-3-phosphoglycerol(1-) + hydron + oleate in the periplasm. Lysophospholipase L1 (2-acylglycerophosphoglycerol, n-C18:1) (periplasm), encoded by HJCJAKPC_03047.
- 2 Phosphatidylglycerol (didodecanoyl, n-C12:0) <=> Cardiolipin (tetradodecanoyl, n-C12:0) + glycerol in the periplasm. Cardiolipin synthase (periplasmic, n-C12:0), encoded by HJCJAKPC_02751 or HJCJAKPC_02294.
- Cardiolipin (tetradodecanoyl, n-C12:0) + H2O => hydron + 1,2-didodecanoyl-sn-glycerol 3-phosphate + Phosphatidylglycerol (didodecanoyl, n-C12:0) in the periplasm. Cardiolipin hydrolase (periplasm, n-C12:0), no gene assigned.
- H2O + 1,2-didodecanoyl-sn-glycerol 3-phosphate => 1,2-dilauroyl-sn-glycerol + phosphate in the periplasm. Phosphatidate phosphatase (periplasmic, n-C12:0), encoded by HJCJAKPC_02263.
- H2O + 1,2-didodecanoyl-sn-glycerol 3-phosphate => 1-lauroyl-sn-glycerol 3-phosphate(2-) + dodecanoate + hydron in the periplasm. Phospholipase A2 (phosphatidate, n-C12:0) (periplasm), encoded by HJCJAKPC_04135.
- H2O + 1,2-didodecanoyl-sn-glycerol 3-phosphate => 2-dodecanoyl-sn-glycerol 3-phosphate + dodecanoate in the periplasm. Phospholipase A1 (phosphatidate, n-C12:0) (periplasm), encoded by HJCJAKPC_04135.
- H2O + Phosphatidylglycerol (didodecanoyl, n-C12:0) => 2-Acyl-sn-glycero-3-phosphoglycerol (n-C12:0) + dodecanoate + hydron in the periplasm. Phospholipase A1 (phosphatidylglycerol, n-C12:0) (periplasm), encoded by HJCJAKPC_04135.
- H2O + Phosphatidylglycerol (didodecanoyl, n-C12:0) => 1-Acyl-sn-glycero-3-phosphoglycerol (n-C12:0) + dodecanoate + hydron in the periplasm. Phospholipase A2 (phosphatidylglycerol, n-C12:0) (periplasm), encoded by HJCJAKPC_04135.
- 1-Acyl-sn-glycero-3-phosphoglycerol (n-C12:0) + H2O => dodecanoate + sn-glycero-3-phosphoglycerol(1-) + hydron in the periplasm. Lysophospholipase L1 (2-acylglycerophosphoglycerol, n-C12:0) (periplasm), encoded by HJCJAKPC_03047.
- 2 Phosphatidylglycerol (dihexadecanoyl, n-C16:0) <=> Cardiolipin (tetrahexadecanoyl, n-C16:0) + glycerol in the periplasm. Cardiolipin synthase (periplasmic, n-C16:0), encoded by HJCJAKPC_02751 or HJCJAKPC_02294.
- Cardiolipin (tetrahexadecanoyl, n-C16:0) + H2O => hydron + 1,2-dihexadecanoyl-sn-glycerol-3-phosphate(2-) + Phosphatidylglycerol (dihexadecanoyl, n-C16:0) in the periplasm. Cardiolipin hydrolase (periplasm, n-C16:0), no gene assigned.
- Applipoprotein + Phosphatidylglycerol (dihexadecanoyl, n-C16:0) => 2-Acyl-sn-glycero-3-phosphoglycerol (n-C16:0) + Lipoprotein in the periplasm. Apolipoprotein N-acyltransferase (phosphatidylglycerol, periplasm), encoded by HJCJAKPC_01861 and HJCJAKPC_02881.
- H2O + Phosphatidylglycerol (dihexadecanoyl, n-C16:0) => 1-hexadecanoyl-sn-glycero-3-phospho-(1'-sn-glycerol)(1-) + hydron + hexadecanoate in the periplasm. Phospholipase A2 (phosphatidylglycerol, n-C16:0) (periplasm), encoded by HJCJAKPC_04135.
- H2O + Phosphatidylglycerol (dihexadecanoyl, n-C16:0) => 2-Acyl-sn-glycero-3-phosphoglycerol (n-C16:0) + hydron + hexadecanoate in the periplasm. Phospholipase A1 (phosphatidylglycerol, n-C16:0) (periplasm), encoded by HJCJAKPC_04135.
- H2O + 1,2-dihexadecanoyl-sn-glycerol-3-phosphate(2-) => 2-hexadecanoyl-sn-glycerol 3-phosphate + hexadecanoate in the periplasm. Phospholipase A1 (phosphatidate, n-C16:0) (periplasm), encoded by HJCJAKPC_04135.
- 2 Phosphatidylglycerol (dihexadec-9-enoyl, n-C16:1) <=> Cardiolipin (tetrahexadec-9-enoyl, n-C16:1) + glycerol in the periplasm. Cardiolipin synthase (periplasmic, n-C16:1), encoded by HJCJAKPC_02294 or HJCJAKPC_02751.
- Cardiolipin (tetrahexadec-9-enoyl, n-C16:1) + H2O => hydron + 1,2-dihexadec-9-enoyl-sn-glycerol 3-phosphate + Phosphatidylglycerol (dihexadec-9-enoyl, n-C16:1) in the periplasm. Cardiolipin hydrolase (periplasm, n-C16:1), no gene assigned.
- H2O + 1,2-dihexadec-9-enoyl-sn-glycerol 3-phosphate => 1,2-di-palmitoleoyl-2-sn-glycerol + phosphate in the periplasm. Phosphatidate phosphatase (periplasmic, n-C16:1), encoded by HJCJAKPC_02263.
- H2O + 1,2-dihexadec-9-enoyl-sn-glycerol 3-phosphate => 1-hexadec-9-enoyl-sn-glycerol 3-phosphate + hydron + palmitoleate in the periplasm. Phospholipase A2 (phosphatidate, n-C16:1) (periplasm), encoded by HJCJAKPC_04135.
- 1-hexadec-9-enoyl-sn-glycerol 3-phosphate + H2O => sn-glycerol 3-phosphate(2-) + hydron + palmitoleate in the periplasm. Lysophospholipase L1 (2-acylglycerophosphotidate, n-C16:1) (periplasm), encoded by HJCJAKPC_03047.
- H2O + 1,2-dihexadec-9-enoyl-sn-glycerol 3-phosphate => 2-hexadec-9-enoyl-sn-glycerol 3-phosphate + palmitoleate in the periplasm. Phospholipase A1 (phosphatidate, n-C16:1) (periplasm), encoded by HJCJAKPC_04135.
- H2O + Phosphatidylglycerol (dihexadec-9-enoyl, n-C16:1) => 2-Acyl-sn-glycero-3-phosphoglycerol (n-C16:1) + hydron + palmitoleate in the periplasm. Phospholipase A1 (phosphatidylglycerol, n-C16:1) (periplasm), encoded by HJCJAKPC_04135.
- H2O + Phosphatidylglycerol (dihexadec-9-enoyl, n-C16:1) => 1-Acyl-sn-glycero-3-phosphoglycerol (n-C16:1) + hydron + palmitoleate in the periplasm. Phospholipase A2 (phosphatidylglycerol, n-C16:1) (periplasm), encoded by HJCJAKPC_04135.
- 1-Acyl-sn-glycero-3-phosphoglycerol (n-C16:1) + H2O => sn-glycero-3-phosphoglycerol(1-) + hydron + palmitoleate in the periplasm. Lysophospholipase L1 (2-acylglycerophosphoglycerol, n-C16:1) (periplasm), encoded by HJCJAKPC_03047.
- 2 Phosphatidylglycerol (ditetradec-7-enoyl, n-C14:1) <=> Cardiolipin (tetratetradec-7-enoyl, n-C14:1) + glycerol in the periplasm. Cardiolipin synthase (periplasmic, n-C14:1), encoded by HJCJAKPC_02294 or HJCJAKPC_02751.
- Cardiolipin (tetratetradec-7-enoyl, n-C14:1) + H2O => hydron + 1,2-ditetradec-7-enoyl-sn-glycerol 3-phosphate + Phosphatidylglycerol (ditetradec-7-enoyl, n-C14:1) in the periplasm. Cardiolipin hydrolase (periplasm, n-C14:1), no gene assigned.
- H2O + 1,2-ditetradec-7-enoyl-sn-glycerol 3-phosphate => 1,2-di-(7Z-tetradecenoyl)-sn-glycerol + phosphate in the periplasm. Phosphatidate phosphatase (periplasmic, n-C14:1), encoded by HJCJAKPC_02263.
- H2O + 1,2-ditetradec-7-enoyl-sn-glycerol 3-phosphate => 1-tetradec-7-enoyl-sn-glycerol 3-phosphate + hydron + myristoleate in the periplasm. Phospholipase A2 (phosphatidate, n-C14:1) (periplasm), encoded by HJCJAKPC_04135.
- 1-tetradec-7-enoyl-sn-glycerol 3-phosphate + H2O => sn-glycerol 3-phosphate(2-) + hydron + myristoleate in the periplasm. Lysophospholipase L1 (2-acylglycerophosphotidate, n-C14:1) (periplasm), encoded by HJCJAKPC_03047.
- H2O + 1,2-ditetradec-7-enoyl-sn-glycerol 3-phosphate => 2-tetradec-7-enoyl-sn-glycerol 3-phosphate + myristoleate in the periplasm. Phospholipase A1 (phosphatidate, n-C14:1) (periplasm), encoded by HJCJAKPC_04135.
- H2O + Phosphatidylglycerol (ditetradec-7-enoyl, n-C14:1) => 2-Acyl-sn-glycero-3-phosphoglycerol (n-C14:1) + hydron + myristoleate in the periplasm. Phospholipase A1 (phosphatidylglycerol, n-C14:1) (periplasm), encoded by HJCJAKPC_04135.
- H2O + Phosphatidylglycerol (ditetradec-7-enoyl, n-C14:1) => 1-Acyl-sn-glycero-3-phosphoglycerol (n-C14:1) + hydron + myristoleate in the periplasm. Phospholipase A2 (phosphatidylglycerol, n-C14:1) (periplasm), encoded by HJCJAKPC_04135.
- 1-Acyl-sn-glycero-3-phosphoglycerol (n-C14:1) + H2O => sn-glycero-3-phosphoglycerol(1-) + hydron + myristoleate in the periplasm. Lysophospholipase L1 (2-acylglycerophosphoglycerol, n-C14:1) (periplasm), encoded by HJCJAKPC_03047.
- H2O + Phosphatidylglycerophosphate (ditetradec-7-enoyl, n-C14:1) => Phosphatidylglycerol (ditetradec-7-enoyl, n-C14:1) + phosphate in the periplasm. Phosphatidylglycerol phosphate phosphatase (periplasm, n-C14:1), encoded by HJCJAKPC_03122 or HJCJAKPC_02263.
- H2O + Phosphatidylglycerophosphate (dihexadecanoyl, n-C16:0) => Phosphatidylglycerol (dihexadecanoyl, n-C16:0) + phosphate in the periplasm. Phosphatidylglycerol phosphate phosphatase (periplasm, n-C16:0), encoded by HJCJAKPC_03122 or HJCJAKPC_02263.
- H2O + Phosphatidylglycerophosphate (dioctadecanoyl, n-C18:0) => Phosphatidylglycerol (dioctadecanoyl, n-C18:0) + phosphate in the periplasm. Phosphatidylglycerol phosphate phosphatase (periplasm, n-C18:0), encoded by HJCJAKPC_03122 or HJCJAKPC_02263.
- 2-tetradec-7-enoyl-sn-glycerol 3-phosphate + H2O => sn-glycerol 3-phosphate(2-) + 2 hydron + myristoleate in the cytosol. Lysophospholipase L2 (2-acylglycerophosphotidate, n-C14:1), encoded by HJCJAKPC_04131.
- CDP-dipalmitoyl-sn-glycerol(2-) + sn-glycerol 3-phosphate(2-) => cytidine 5'-monophosphate(2-) + hydron + Phosphatidylglycerophosphate (dihexadecanoyl, n-C16:0) in the cytosol. Phosphatidylglycerol synthase (n-C16:0), encoded by HJCJAKPC_01628.
- H2O + Phosphatidylglycerophosphate (dihexadecanoyl, n-C16:0) => Phosphatidylglycerol (dihexadecanoyl, n-C16:0) + phosphate in the cytosol. Phosphatidylglycerol phosphate phosphatase (n-C16:0), encoded by HJCJAKPC_03122 or HJCJAKPC_02263.
- Two linked disacharide pentapeptide murein units (uncrosslinked, middle of chain) => D-alanine + Two disacharide linked murein units, pentapeptide crosslinked tetrapeptide (A2pm->D-ala) (middle of chain) in the periplasm. Murein crosslinking transpeptidase 1A:(A2pm->D-ala) (periplasm), encoded by (HJCJAKPC_02903 and HJCJAKPC_03461 and HJCJAKPC_00149) or (HJCJAKPC_02903 and HJCJAKPC_03461 and HJCJAKPC_03398).
- H2O + Two disacharide linked murein units, pentapeptide crosslinked tetrapeptide (A2pm->D-ala) (middle of chain) => D-alanine + Two disacharide linked murein units, tetrapeptide corsslinked tetrapeptide (A2pm->D-ala) (middle of chain) in the periplasm. Murein D,D-carboxypeptidase (murein5px4p) (periplasm), encoded by HJCJAKPC_02906 or HJCJAKPC_00364 or HJCJAKPC_02701 or HJCJAKPC_01534 or HJCJAKPC_03164 or HJCJAKPC_01106.
- H2O + Two disacharide linked murein units, tetrapeptide corsslinked tetrapeptide (A2pm->D-ala) (middle of chain) => Two linked disacharide tetrapeptide murein units (uncrosslinked, middle of chain) in the periplasm. Murein D,D-endopeptidase (murein4px4p) (periplasm), encoded by HJCJAKPC_00364 or HJCJAKPC_01209 or HJCJAKPC_01406 or HJCJAKPC_01884 or HJCJAKPC_01677 or HJCJAKPC_01365 or HJCJAKPC_03164.
- Two linked disacharide tetrapeptide murein units (uncrosslinked, middle of chain) => 2 N-Acetyl-D-glucosamine(anhydrous)N-Acetylmuramyl-tetrapeptide in the periplasm. Murein lytic transglycosylase (murein4p4p) (periplasm), encoded by HJCJAKPC_00575 or HJCJAKPC_03551 or HJCJAKPC_00722 or HJCJAKPC_00836 or HJCJAKPC_02352 or HJCJAKPC_00974 or HJCJAKPC_03334 or HJCJAKPC_02446.
- N-Acetyl-D-glucosamine(anhydrous)N-Acetylmuramyl-tetrapeptide + H2O => L-alanine-D-glutamate-meso-2,6-diaminoheptanedioate-D-alanine + N-Acetyl-D-glucosamine(anhydrous)N-Acetylmuramic acid in the periplasm. N-Acetyl-D-glucosamine(anhydrous)N-Acetylmuramyl-tetrapeptide amidase (periplasm), encoded by HJCJAKPC_00718 or HJCJAKPC_03777 or HJCJAKPC_01101 or HJCJAKPC_02673.
- L-alanine-D-glutamate-meso-2,6-diaminoheptanedioate-D-alanine + H2O => L-alanine-D-glutamate-meso-2,6-diaminoheptanedioate + D-alanine in the periplasm. Tetrapeptide L,D-carboxypeptidase (periplasm), encoded by HJCJAKPC_01365.
- N-Acetyl-D-glucosamine(anhydrous)N-Acetylmuramyl-tetrapeptide + H2O => D-alanine + N-Acetyl-D-glucosamine(anhydrous)N-Acetylmuramyl-tripeptide in the periplasm. N-Acetyl-D-glucosamine(anhydrous)N-Acetylmuramyl-tetrapeptide L,D-carboxypeptidase (periplasmic), encoded by HJCJAKPC_01365.
- N-Acetyl-D-glucosamine(anhydrous)N-Acetylmuramyl-tripeptide + H2O => L-alanine-D-glutamate-meso-2,6-diaminoheptanedioate + N-Acetyl-D-glucosamine(anhydrous)N-Acetylmuramic acid in the periplasm. N-Acetyl-D-glucosamine(anhydrous)N-Acetylmuramyl-tripeptide amidase (periplasm), encoded by HJCJAKPC_03777 or HJCJAKPC_01101 or HJCJAKPC_00718 or HJCJAKPC_02673.
- H2O + Two linked disacharide tetrapeptide murein units (uncrosslinked, middle of chain) => D-alanine + Two linked disacharide tetrapeptide and tripeptide murein units (uncrosslinked, middle of chain) in the periplasm. Murein L,D-carboxypeptidase (murein4p4p) (periplasm), encoded by HJCJAKPC_02615 or HJCJAKPC_01553 or HJCJAKPC_02430 or HJCJAKPC_01860 or HJCJAKPC_02721.
- H2O + Two linked disacharide tetrapeptide and tripeptide murein units (uncrosslinked, middle of chain) => D-alanine + Two linked disacharide tripeptide murein units (uncrosslinked, middle of chain) in the periplasm. Murein L,D-carboxypeptidase (murein4p3p) (periplasm), encoded by HJCJAKPC_02430 or HJCJAKPC_02721 or HJCJAKPC_01553 or HJCJAKPC_01860 or HJCJAKPC_02615.
- Two linked disacharide tripeptide murein units (uncrosslinked, middle of chain) => 2 N-Acetyl-D-glucosamine(anhydrous)N-Acetylmuramyl-tripeptide in the periplasm. Murein lytic transglycosylase (murein3p3p) (periplasm), encoded by HJCJAKPC_03551 or HJCJAKPC_00722 or HJCJAKPC_00836 or HJCJAKPC_02352 or HJCJAKPC_00575 or HJCJAKPC_00974 or HJCJAKPC_03334 or HJCJAKPC_02446.
- Two linked disacharide tetrapeptide and tripeptide murein units (uncrosslinked, middle of chain) => N-Acetyl-D-glucosamine(anhydrous)N-Acetylmuramyl-tripeptide + N-Acetyl-D-glucosamine(anhydrous)N-Acetylmuramyl-tetrapeptide in the periplasm. Murein lytic transglycosylase (murein4p3p) (periplasm), encoded by HJCJAKPC_00575 or HJCJAKPC_03551 or HJCJAKPC_00722 or HJCJAKPC_00836 or HJCJAKPC_02352 or HJCJAKPC_00974 or HJCJAKPC_03334 or HJCJAKPC_02446.
- H2O + Two disacharide linked murein units, pentapeptide crosslinked tetrapeptide (A2pm->D-ala) (middle of chain) => D-alanyl-D-alanine zwitterion + Two disacharide linked murein units, tripeptide crosslinked tetrapeptide (A2pm->D-ala) (middle of chain) in the periplasm. Murein L,D-carboxypeptidase (murein5px4p) (periplasm), encoded by HJCJAKPC_02615 or HJCJAKPC_01553 or HJCJAKPC_02430 or HJCJAKPC_01860 or HJCJAKPC_02721.
- H2O + Two disacharide linked murein units, tripeptide crosslinked tetrapeptide (A2pm->D-ala) (middle of chain) => Two linked disacharide tetrapeptide and tripeptide murein units (uncrosslinked, middle of chain) in the periplasm. Murein D,D-endopeptidase (murein3px4p) (periplasm), encoded by HJCJAKPC_00364 or HJCJAKPC_01209 or HJCJAKPC_01406 or HJCJAKPC_01884 or HJCJAKPC_01677 or HJCJAKPC_01365 or HJCJAKPC_03164.
- H2O + Two disacharide linked murein units, pentapeptide crosslinked tetrapeptide (A2pm->D-ala) (middle of chain) => Two linked disacharide pentapeptide and tetrapeptide murein units (uncrosslinked, middle of chain) in the periplasm. Murein D,D-endopeptidase (murein5px4p) (periplasm), encoded by HJCJAKPC_00364 or HJCJAKPC_01209 or HJCJAKPC_01406 or HJCJAKPC_01365 or HJCJAKPC_03164 or HJCJAKPC_01884 or HJCJAKPC_01677.
- H2O + Two linked disacharide pentapeptide and tetrapeptide murein units (uncrosslinked, middle of chain) => D-alanine + Two linked disacharide tetrapeptide murein units (uncrosslinked, middle of chain) in the periplasm. Murein D,D-carboxypeptidase (murein5p4p) (periplasm), encoded by HJCJAKPC_02906 or HJCJAKPC_00364 or HJCJAKPC_02701 or HJCJAKPC_01534 or HJCJAKPC_01106 or HJCJAKPC_03164.
- Three linked disacharide pentapeptide murein units (uncrosslinked, middle of chain) => 2 D-alanine + Three disacharide linked murein units (pentapeptide crosslinked tetrapeptide (A2pm->D-ala) tetrapeptide corsslinked tetrapeptide (A2pm->D-ala)) (middle of chain) in the periplasm. Murein crosslinking transpeptidase 1A:(A2pm->D-ala) (periplasm), encoded by (HJCJAKPC_02903 and HJCJAKPC_03461 and HJCJAKPC_00149) or (HJCJAKPC_02903 and HJCJAKPC_03461 and HJCJAKPC_03398).
- H2O + Three disacharide linked murein units (pentapeptide crosslinked tetrapeptide (A2pm->D-ala) tetrapeptide corsslinked tetrapeptide (A2pm->D-ala)) (middle of chain) => D-alanine + Three disacharide linked murein units (tetrapeptide crosslinked tetrapeptide (A2pm->D-ala) & tetrapeptide corsslinked tetrapeptide (A2pm->D-ala)) (middle of chain) in the periplasm. Murein D,D-carboxypeptidase (murein5px4px4p) (periplasm), encoded by HJCJAKPC_02906 or HJCJAKPC_00364 or HJCJAKPC_02701 or HJCJAKPC_01534 or HJCJAKPC_01106 or HJCJAKPC_03164.
- H2O + Three disacharide linked murein units (tetrapeptide crosslinked tetrapeptide (A2pm->D-ala) & tetrapeptide corsslinked tetrapeptide (A2pm->D-ala)) (middle of chain) => Three disacharide linked murein units (tetrapeptide crosslinked tetrapeptide (A2pm->D-ala), one uncrosslinked tetrapaptide) (middle of chain) in the periplasm. Murein D,D-endopeptidase (murein4px4px4p) (periplasm), encoded by HJCJAKPC_00364 or HJCJAKPC_01209 or HJCJAKPC_01406 or HJCJAKPC_03164 or HJCJAKPC_01365 or HJCJAKPC_01884 or HJCJAKPC_01677.
- Three disacharide linked murein units (tetrapeptide crosslinked tetrapeptide (A2pm->D-ala), one uncrosslinked tetrapaptide) (middle of chain) => N-Acetyl-D-glucosamine(anhydrous)N-Acetylmuramyl-tetrapeptide + Two disacharide linked murein units, tetrapeptide corsslinked tetrapeptide (A2pm->D-ala) (middle of chain) in the periplasm. Murein lytic transglycosylase (murein4px4p4p) (periplasm), encoded by HJCJAKPC_03551 or HJCJAKPC_00722 or HJCJAKPC_00836 or HJCJAKPC_02352 or HJCJAKPC_00575 or HJCJAKPC_00974 or HJCJAKPC_03334 or HJCJAKPC_02446.
- Two linked disacharide pentapeptide murein units (uncrosslinked, middle of chain) => D-alanyl-D-alanine zwitterion + Two disacharide linked murein units, pentapeptide corsslinked tripeptide (A2pm->A2pm) (middle of chain) in the periplasm. Murein crosslinking transpeptidase 1B:(A2pm->A2pm) (periplasm), encoded by HJCJAKPC_01860 or HJCJAKPC_02615.
- H2O + Two disacharide linked murein units, pentapeptide corsslinked tripeptide (A2pm->A2pm) (middle of chain) => D-alanyl-D-alanine zwitterion + Two disacharide linked murein units, tripeptide crosslinked tripeptide (A2pm->A2pm) (middle of chain) in the periplasm. Murein L,D-carboxypeptidase (murein5px3p) (periplasm), encoded by HJCJAKPC_02615 or HJCJAKPC_01553 or HJCJAKPC_02430 or HJCJAKPC_01860 or HJCJAKPC_02721.
- H2O + Two disacharide linked murein units, tripeptide crosslinked tripeptide (A2pm->A2pm) (middle of chain) => Two linked disacharide tripeptide murein units (uncrosslinked, middle of chain) in the periplasm. Murein L,D-endopeptidase (murein3px3p) (periplasm), encoded by HJCJAKPC_01209.
- H2O + Two disacharide linked murein units, pentapeptide corsslinked tripeptide (A2pm->A2pm) (middle of chain) => Two linked disacharide pentapeptide and tripeptide murein units (uncrosslinked, middle of chain) in the periplasm. Murein L,D-endopeptidase (murein5px3p) (periplasm), encoded by HJCJAKPC_01209.
- H2O + Two linked disacharide pentapeptide and tripeptide murein units (uncrosslinked, middle of chain) => D-alanine + Two linked disacharide tetrapeptide and tripeptide murein units (uncrosslinked, middle of chain) in the periplasm. Murein D,D-carboxypeptidase (murein5p3p) (periplasm), encoded by HJCJAKPC_02906 or HJCJAKPC_00364 or HJCJAKPC_02701 or HJCJAKPC_01534 or HJCJAKPC_01106 or HJCJAKPC_03164.
- Protein disulfide isomerase II (oxidized) + 2 glutathionate(1-) => Protein disulfide isomerase II (reduced) + glutathione disulfide(2-) in the periplasm. DsbC:glutathione thiotransferase, encoded by HJCJAKPC_00641.
- Periplasmic disulfide isomerase/thiol-disulphide oxidase (oxidized) + 2 glutathionate(1-) => Periplasmic disulfide isomerase/thiol-disulphide oxidase (reduced) + glutathione disulfide(2-) in the periplasm. DsbG:glutathione thiotransferase, encoded by HJCJAKPC_02934.
- H2O + Phosphatidylethanolamine (ditetradec-7-enoyl, n-C14:1) => 1-Acyl-sn-glycero-3-phosphoethanolamine (n-C14:1) + hydron + myristoleate in the periplasm. Phospholipase A2 (phosphatidylethanolamine, n-C14:1) (periplasm), encoded by HJCJAKPC_04135.
- 1-Acyl-sn-glycero-3-phosphoethanolamine (n-C14:1) + H2O => glycerophosphatidylethanolamine + hydron + myristoleate in the periplasm. Lysophospholipase L1 (2-acylglycerophosphoethanolamine, n-C14:1) (periplasm), encoded by HJCJAKPC_03047.
- H2O + Phosphatidylethanolamine (dioctadec-11-enoyl, n-C18:1) => 1-Acyl-sn-glycero-3-phosphoethanolamine (n-C18:1) + hydron + oleate in the periplasm. Phospholipase A2 (phosphatidylethanolamine, n-C18:1) (periplasm), encoded by HJCJAKPC_04135.
- 1-Acyl-sn-glycero-3-phosphoethanolamine (n-C18:1) + H2O => glycerophosphatidylethanolamine + hydron + oleate in the periplasm. Lysophospholipase L1 (2-acylglycerophosphoethanolamine, n-C18:1) (periplasm), encoded by HJCJAKPC_03047.
- H2O + Phosphatidylethanolamine (ditetradecanoyl, n-C14:0) => 1-myristoyl-sn-glycero-3-phosphoethanolamine zwitterion + hydron + tetradecanoate in the periplasm. Phospholipase A2 (phosphatidylethanolamine, n-C14:0) (periplasm), encoded by HJCJAKPC_04135.
- H2O + Two linked disacharide pentapeptide murein units (uncrosslinked, middle of chain) => D-alanine + Two linked disacharide pentapeptide and tetrapeptide murein units (uncrosslinked, middle of chain) in the periplasm. Murein D,D-carboxypeptidase (murein5p5p) (periplasm), encoded by HJCJAKPC_02906 or HJCJAKPC_00364 or HJCJAKPC_02701 or HJCJAKPC_01534 or HJCJAKPC_01106 or HJCJAKPC_03164.
- N-Acetyl-D-glucosamine(anhydrous)N-Acetylmuramyl-tetrapeptide + H2O => N-acetyl-D-glucosamine + 1,6-anhydrous-N-Acetylmuramyl-tetrapeptide in the cytosol. N-Acetyl-D-glucosamine(anhydrous)N-Acetylmuramyl-tetrapeptide beta -1,4-N-acetylglucosaminidase, encoded by HJCJAKPC_02436.
- 1,6-anhydrous-N-Acetylmuramyl-tetrapeptide + H2O => D-alanine + 1,6-anhydrous-N-Acetylmuramyl-tripeptide in the cytosol. Anhydrous-N-Acetylmuramyl-tetrapeptide L,D-carboxypeptidase, encoded by HJCJAKPC_02353.
- 1,6-anhydrous-N-Acetylmuramyl-tetrapeptide + H2O => L-alanine-D-glutamate-meso-2,6-diaminoheptanedioate-D-alanine + 1,6-anhydro-N-acetyl-beta-muramate in the cytosol. Anhydrous-N-Acetylmuramyl-tetrapeptide amidase, encoded by HJCJAKPC_03437.
- H2O + Two linked disacharide pentapeptide murein units (uncrosslinked, middle of chain) => D-alanyl-D-alanine zwitterion + Two linked disacharide pentapeptide and tripeptide murein units (uncrosslinked, middle of chain) in the periplasm. Murein L,D-carboxypeptidase (murein5p5p) (periplasm), encoded by HJCJAKPC_02430 or HJCJAKPC_01860 or HJCJAKPC_02721 or HJCJAKPC_02615 or HJCJAKPC_01553.
- H2O + Phosphatidylglycerophosphate (didodecanoyl, n-C12:0) => Phosphatidylglycerol (didodecanoyl, n-C12:0) + phosphate in the periplasm. Phosphatidylglycerol phosphate phosphatase (periplasm, n-C14:0), encoded by HJCJAKPC_03122 or HJCJAKPC_02263.
- H2O + Phosphatidylglycerophosphate (dioctadec-11-enoyl, n-C18:1) => Phosphatidylglycerol (dioctadec-11-enoyl, n-C18:1) + phosphate in the periplasm. Phosphatidylglycerol phosphate phosphatase (periplasm, n-C18:1), encoded by HJCJAKPC_03122 or HJCJAKPC_02263.
- 2-Acyl-sn-glycero-3-phosphoglycerol (n-C14:0) + H2O => sn-glycero-3-phosphoglycerol(1-) + hydron + tetradecanoate in the cytosol. Lysophospholipase L2 (2-acylglycerophosphoglycerol, n-C14:0), encoded by HJCJAKPC_04131.
- 2-Acyl-sn-glycero-3-phosphoglycerol (n-C16:0) + H2O => sn-glycero-3-phosphoglycerol(1-) + hydron + hexadecanoate in the cytosol. Lysophospholipase L2 (2-acylglycerophosphoglycerol, n-C16:0), encoded by HJCJAKPC_04131.
- 2-Acyl-sn-glycero-3-phosphoglycerol (n-C12:0) + H2O => dodecanoate + sn-glycero-3-phosphoglycerol(1-) + hydron in the cytosol. Lysophospholipase L2 (2-acylglycerophosphoglycerol, n-C12:0), encoded by HJCJAKPC_04131.
- (Kdo)2-lipid A(6-) (E. coli) + Phosphatidylethanolamine (dihexadec-9enoyl, n-C16:1) => 1,2-di-palmitoleoyl-2-sn-glycerol + Phosphoethanolamine KDO(2)-lipid (A) in the periplasm. Phosphoethanolamine transferase (c-C16:1), encoded by HJCJAKPC_04415.
- CDP-dipalmitoyl-sn-glycerol(2-) + L-serine => cytidine 5'-monophosphate(2-) + hydron + Phosphatidylserine (dihexadecanoyl, n-C16:0) in the cytosol. Phosphatidylserine syntase (n-C16:0), encoded by HJCJAKPC_00947.
- H2O + Phosphatidylglycerophosphate (dihexadec-9-enoyl, n-C16:1) => Phosphatidylglycerol (dihexadec-9-enoyl, n-C16:1) + phosphate in the periplasm. Phosphatidylglycerol phosphate phosphatase (periplasm, n-C16:1), encoded by HJCJAKPC_03122 or HJCJAKPC_02263.
- H2O + Phosphatidylethanolamine (ditetradec-7-enoyl, n-C14:1) => 2-Acyl-sn-glycero-3-phosphoethanolamine (n-C14:1) + hydron + myristoleate in the periplasm. Phospholipase A1 (phosphatidylethanolamine, n-C14:1) (periplasm), encoded by HJCJAKPC_04135.
- 2-Acyl-sn-glycero-3-phosphoethanolamine (n-C12:0) + H2O => dodecanoate + glycerophosphatidylethanolamine + hydron in the cytosol. Lysophospholipase L2 (2-acylglycerophosphoethanolamine, n-C12:0), encoded by HJCJAKPC_04131.
- H2O + Phosphatidylethanolamine (didodecanoyl, n-C12:0) => PE(12:0/0:0) + dodecanoate + hydron in the periplasm. Phospholipase A2 (phosphatidylethanolamine, n-C12:0) (periplasm), encoded by HJCJAKPC_04135.
- 2-dodecanoyl-sn-glycerol 3-phosphate + H2O => dodecanoate + sn-glycerol 3-phosphate(2-) + 2 hydron in the cytosol. Lysophospholipase L2 (2-acylglycerophosphotidate, n-C12:0), encoded by HJCJAKPC_04131.
- H2O + Phosphatidylethanolamine (dihexadec-9enoyl, n-C16:1) => 1-Acyl-sn-glycero-3-phosphoethanolamine (n-C16:1) + hydron + palmitoleate in the periplasm. Phospholipase A2 (phosphatidylethanolamine, n-C16:1) (periplasm), encoded by HJCJAKPC_04135.
- 1-Acyl-sn-glycero-3-phosphoethanolamine (n-C16:1) + H2O => glycerophosphatidylethanolamine + hydron + palmitoleate in the periplasm. Lysophospholipase L1 (2-acylglycerophosphoethanolamine, n-C16:1) (periplasm), encoded by HJCJAKPC_03047.
- 2-tetradecanoyl-sn-glycerol 3-phosphate + H2O => sn-glycerol 3-phosphate(2-) + 2 hydron + tetradecanoate in the cytosol. Lysophospholipase L2 (2-acylglycerophosphotidate, n-C14:0), encoded by HJCJAKPC_04131.
- 2-hexadecanoyl-sn-glycerol 3-phosphate + H2O => sn-glycerol 3-phosphate(2-) + 2 hydron + hexadecanoate in the cytosol. Lysophospholipase L2 (2-acylglycerophosphotidate, n-C16:0), encoded by HJCJAKPC_04131.
- 2-hexadec-9-enoyl-sn-glycerol 3-phosphate + H2O => sn-glycerol 3-phosphate(2-) + 2 hydron + palmitoleate in the cytosol. Lysophospholipase L2 (2-acylglycerophosphotidate, n-C16:1), encoded by HJCJAKPC_04131.
- 2-octadecanoyl-sn-glycerol 3-phosphate + H2O => sn-glycerol 3-phosphate(2-) + 2 hydron + octadecanoate in the cytosol. Lysophospholipase L2 (2-acylglycerophosphotidate, n-C18:0), encoded by HJCJAKPC_04131.
- 2-octadec-11-enoyl-sn-glycerol 3-phosphate + H2O => sn-glycerol 3-phosphate(2-) + 2 hydron + oleate in the cytosol. Lysophospholipase L2 (2-acylglycerophosphotidate, n-C18:1), encoded by HJCJAKPC_04131.
- GTP(4-) + H2O => Cyclic pyranopterin monophosphate + diphosphate(3-) in the cytosol. Cyclic pyranopterin monophosphate synthase, encoded by HJCJAKPC_02757 and HJCJAKPC_02759.
- ATP(4-) + (R)-lipoic acid => Lipoyl-AMP + diphosphate(3-) in the cytosol. Lipoate-ATP adenylate transferase, encoded by HJCJAKPC_03558.
- Lipoyl-AMP => adenosine 5'-monophosphate(2-) + Lipoate (protein bound) in the cytosol. Lipoyl-adenylate protein ligase, encoded by HJCJAKPC_03558.
- H2O + 1-O-methyl-Beta-D-glucuronate => D-glucopyranuronate + methanol in the cytosol. 1-O-Methyl-Beta-D-glucuronidase, encoded by HJCJAKPC_01923.
- Fe-enterobactin + H2O => 2-3-dihydroxybenzoylserine trimer-Fe-III in the cytosol. Enterochelin Esterase (Fe containing), encoded by HJCJAKPC_02955.
- 2 2-3-dihydroxybenzoylserine trimer-Fe-III + NADPH(4-) => 2 2-3-dihydroxybenzoylserine trimer + 2 iron(2+) + 3 hydron + NADP(3-) in the cytosol. Fe(III)-(2,3-dihydroxybenzoylserine)3 reductase via NADPH, encoded by HJCJAKPC_00471.
- (S)-S-adenosyl-L-methionine + tellurite => S-adenosyl-L-homocysteine zwitterion + methanetelluronate(1-) in the cytosol. tellurite methyltransferase, encoded by HJCJAKPC_02111.
- (2S)-2-hydroxy-3,4-diketopentyl phosphate(2-) => 3-hydroxy-5-phosphonooxypentane-2,4-dione in the cytosol. Phospho-AI-2 isomerase, encoded by HJCJAKPC_02023.
- H2O + Isoprimeverose => D-glucopyranose + D-xylopyranose in the cytosol. ?-D-xyloside xylohydrolase, encoded by HJCJAKPC_04301.
- (Kdo)2-lipid A(6-) (E. coli) + Phosphatidylethanolamine (dioctadec-11-enoyl, n-C18:1) => 1,2-di-[(11Z)-octadecenoyl]glycerol + Phosphoethanolamine KDO(2)-lipid (A) in the periplasm. Phosphoethanolamine transferase (c-C16:1), encoded by HJCJAKPC_04415.
- FMN + H2O => phosphate + riboflavin in the periplasm. Acid phosphatase (FMN), encoded by HJCJAKPC_03156.
- 2-hydroxycyclohepta-1,4,6-triene-1-carboxyl-CoA + H2O => 2-hydroxycyclohepta-1,4,6-triene-1-carboxylate + coenzyme A(4-) in the cytosol. 2-hydroxycyclohepta-1,4,6-triene-1-carboxyl-CoA thioesterase, encoded by HJCJAKPC_02141.
- Ecoli_panGEMs__C16463 + H2O => pGpG(3-) in the cytosol. cyclic bis(3'->5')diguanylate 3'-guanylylhydrolase, encoded by HJCJAKPC_01720 and HJCJAKPC_02707 and HJCJAKPC_01364 and HJCJAKPC_01142 and HJCJAKPC_00014 and HJCJAKPC_03890 and HJCJAKPC_03084 and HJCJAKPC_02377.
- Ecoli_panGEMs__C11478 + (S)-S-adenosyl-L-methionine => Ecoli_panGEMs__C04728 + S-adenosyl-L-homocysteine zwitterion in the cytosol. S-adenosyl-L-methionine:tRNA 5-(aminomethyl)-2-thiouridylate N-methyltransferase, encoded by HJCJAKPC_01213.
- Ecoli_panGEMs__cph4 => 7-carboxylato-7-deazaguanine + Ecoli_panGEMs__nh4 in the cytosol. 6-carboxy-5,6,7,8-tetrahydropterin ammonia-lyase, encoded by HJCJAKPC_00759.
- Ecoli_panGEMs__acoa + L-glutamine => Ecoli_panGEMs__C02716 + coenzyme A(4-) in the cytosol. acyl-CoA:L-glutamine N-acyltransferase, encoded by HJCJAKPC_00690.
- Ecoli_panGEMs__C22293 + H2O => acetate + cytidine in the cytosol. N4-acetylcytidine amidohydrolase, encoded by HJCJAKPC_00634.
- Ecoli_panGEMs__C03798 => Ecoli_panGEMs__C03633 in the cytosol. peptidylproline cis-trans-isomerase, encoded by HJCJAKPC_00198 and HJCJAKPC_00181 and HJCJAKPC_04180 and HJCJAKPC_03739 and HJCJAKPC_03516 and HJCJAKPC_03018.
- 2 Ecoli_panGEMs__focytcc553 + Ecoli_panGEMs__h2o2 => 2 Ecoli_panGEMs__ficytc + 2 H2O in the cytosol. ferrocytochrome-c:hydrogen-peroxide oxidoreductase, encoded by HJCJAKPC_00025.
- Ecoli_panGEMs__C21171 + H2O => Ecoli_panGEMs__C08362 + Ecoli_panGEMs__C21172 in the cytosol. [Wnt]-O-(9Z)-hexadec-9-enoyl-L-serine acylhydrolase, encoded by HJCJAKPC_03756 and HJCJAKPC_02855.
- Ecoli_panGEMs__G10599 + Ecoli_panGEMs__G10618 => Ecoli_panGEMs__G00008 + Ecoli_panGEMs__G10622 in the cytosol. dolichyl beta-D-glucosyl-phosphate:alpha-D-Glc-(1->3)-alpha-D-Glc-(1->3)-alpha-D-Man-(1->2)-alpha-D-Man-(1->2)-alpha-D-Man-(1->3)-[alpha-D-Man-(1->2)-alpha-D-Man-(1->3)-[alpha-D-Man-(1->2)-alpha-D-Man-(1->6)]-alpha-D-Man-(1->6)]-beta-D-Man-(1->4)-beta-D-GlcNAc-(1->4)-alpha-D-GlcNAc-diphosphodolichol alpha-1,2-glucosyltransferase (configuration-retaining), encoded by HJCJAKPC_03177.
- Ecoli_panGEMs__cdpdag_cho + Ecoli_panGEMs__pglyc_cho => Ecoli_panGEMs__clpn_cho + cytidine 5'-monophosphate(2-) in the cytosol. CDP-diacylglycerol:phosphatidylglycerol diacylglycerolphosphotransferase (CMP-forming), encoded by HJCJAKPC_02495.
- glutathionate(1-) => Ecoli_panGEMs__5oxpro + L-cysteinylglycine zwitterion in the cytosol. glutathione gamma-glutamyl cyclotransferase (5-oxo-L-proline producing), encoded by HJCJAKPC_02326.
- Ecoli_panGEMs__C11516 + H2O => Ecoli_panGEMs__manglyc + phosphate in the cytosol. 2-O-(alpha-D-mannosyl)-3-phosphoglycerate phosphohydrolase, encoded by HJCJAKPC_01588.
- Ecoli_panGEMs__C01068 + CTP(4-) => Ecoli_panGEMs__C00789 + diphosphate(3-) in the cytosol. CTP:D-ribitol-5-phosphate cytidylyltransferase, encoded by HJCJAKPC_00789.
- iron(3+) + Ferrichrome minus Fe(III) => Ferrichrome in the extracellular space. Ferrichrome Fe(III)-loading reaction (spontaneous), spontaneous (no gene).
- aerobactinate(3-) + iron(3+) => Aerobactin in the extracellular space. Aerobactin Fe-loading reaction (spontaneous), spontaneous (no gene).
- iron(3+) + Ferroxamine minus Fe(3) => Generic ferrioxamine-Fe-III in the extracellular space. Ferroxamine Fe3-loading reaction (spontaneous), spontaneous (no gene).
- enterobactin + iron(3+) => Fe-enterobactin in the extracellular space. Enterobactin Fe(III) binding (spontaneous), spontaneous (no gene).
- iron(3+) + Fe(III)hydoxamate, unloaded => Fe(III)hydroxamate in the extracellular space. Fe(III) hydroxamate Fe-loading reaction (spontaneaous), spontaneous (no gene).
- Coprogen unloaded (no Fe(III)) + iron(3+) => Coprogen in the extracellular space. Coprogen Fe-loading reaction (spontaneaous), spontaneous (no gene).
- 2 citrate(3-) + iron(3+) => Fe(III)dicitrate in the extracellular space. Dicitrate Fe(III) binding (spontaneous), spontaneous (no gene).
- citrate(3-) <=> cis-aconitate(3-) + H2O in the cytosol. aconitase (half-reaction A, Citrate hydro-lyase), encoded by HJCJAKPC_03429 or HJCJAKPC_02265.
- 2 Fe-enterobactin + NADPH(4-) => 2 enterobactin + 2 iron(2+) + hydron + NADP(3-) in the cytosol. Fe-enterobactin reduction via nadph, encoded by HJCJAKPC_00471.
- 2 Fe(III)dicitrate + NADPH(4-) => 4 citrate(3-) + 2 iron(2+) + hydron + NADP(3-) in the cytosol. Ferric-dicitrate reductase via nadph, encoded by HJCJAKPC_00471.